One subsystem of tarmodel3 (hongzhonglu/AlphaGEM), a genome-scale metabolic model of an organism or community that the file does not name: 8 reactions and 15 genes.

reaction | equation | compartment | EC | gene rule | PMID
arabinose reductase | H+ + L-arabinose + NADPH => L-arabinitol + NADP(+) | cytosol | 1.1.1.-, 1.1.1.21 | A0A1D8PD78 or Q59Z55 or Q59QH2 or A0A1D8PNK3 or A0A1D8PD78 or A0A1D8PD74 | -
L-arabinitol:NAD+ 4-oxidoreductase (L-xylulose-forming) | L-arabinitol + NAD => H+ + NADH + L-xylulose | cytosol | 1.1.1.12 | - | -
Xylitol:NADP+ 4-oxidoreductase (L-xylulose-forming) | H+ + NADPH + L-xylulose <=> NADP(+) + xylitol | cytosol | 1.1.1.10 | - | -
xylitol dehydrogenase (D-xyulose-forming) | NAD + xylitol => D-xylulose + H+ + NADH | cytosol | 1.1.1.9 | A0A1D8PIM0 or A0A1D8PS45 or Q5A1B1 or A0A1D8PSF7 or A0A1D8PSE7 or A0A1D8PH67 or A0A1D8PQE3 or A0A1D8PUB4 or A0A1D8PSF7 or A0A1D8PNH7 | -
xylulokinase | ATP + D-xylulose => ADP + D-xylulose 5-phosphate + H+ | cytosol | 2.7.1.17 | A0A1D8PMB3 | -
xylose reductase | D-xylose + H+ + NADPH => NADP(+) + xylitol | cytosol | 1.1.1.-, 1.1.1.21 | A0A1D8PD78 or Q59Z55 or Q59QH2 or A0A1D8PNK3 or A0A1D8PD78 or A0A1D8PD74 | -
D-Iditol:NAD+ 2-oxidoreductase | NAD + L-iditol <=> H+ + L-sorbose + NADH | cytosol | 1.1.1.14 | A0A1D8PIM0 or A0A1D8PS45 or Q5A1B1 or A0A1D8PSF7 or A0A1D8PSE7 or A0A1D8PH67 or A0A1D8PQE3 or A0A1D8PUB4 or A0A1D8PSF7 or A0A1D8PNH7 | -
D-arabinitol:NAT 4-oxidoreductase | NAD + D-arabinitol => D-xylulose + H+ + NADH | cytosol | 1.1.1.11 | - | -

Genes: A0A1D8PD78, Q59Z55, Q59QH2, A0A1D8PNK3, A0A1D8PD74, A0A1D8PIM0, A0A1D8PS45, Q5A1B1, A0A1D8PSF7, A0A1D8PSE7, A0A1D8PH67, A0A1D8PQE3, A0A1D8PUB4, A0A1D8PNH7, A0A1D8PMB3

Subsystem: Pentose and glucuronate interconversions